# Phospholipid Biosynthesis CL(14:0/16:0/18:1(9Z)/14:0) (SMP0603139)

Organism: Escherichia coli UMN026
Category: Metabolite Pathway / Metabolic

## Summary
Phospholipids are membrane components in E. coli. The major phospholipids of E. coli are phosphatidylethanolamine, phosphatidylglycerol, and cardiolipin. All phospholipids contain sn-glycerol-3-phosphate esterified with fatty acids at the sn-1 and sn-2 positions. The reaction starts from a glycerone phosphate (dihydroxyacetone phosphate) produced in glycolysis. The glycerone phosphate is transformed into an sn-glycerol 3-phosphate (glycerol 3 phosphate) by NADPH-driven glycerol-3-phosphate dehydrogenase. sn-Glycerol 3-phosphate is transformed to a 1-acyl-sn-glycerol 3-phosphate (lysophosphatidic acid). This can be achieved by an sn-glycerol-3-phosphate acyltransferase that interacts either with a long-chain acyl-CoA or with an acyl-[acp]. The 1-acyl-sn-glycerol 3-phosphate is transformed into a 1,2-diacyl-sn-glycerol 3-phosphate (phosphatidic acid) through a 1-acylglycerol-3-phosphate O-acyltransferase. This compound is then converted into a CPD-diacylglycerol through a CTP phosphatidate cytididyltransferase. CPD-diacylglycerol can be transformed either into an L-1-phosphatidylserine or an L-1-phosphatidylglycerol-phosphate through a phosphatidylserine synthase or a phosphatidylglycerophosphate synthase, respectively. The L-1-phosphatidylserine transforms into L-1-phosphatidylethanolamine through a phosphatidylserine decarboxylase. On the other hand, L-1-phosphatidylglycerol-phosphate gets transformed into an L-1-phosphatidyl-glycerol through a phosphatidylglycerophosphatase. These 2 products combine to produce a cardiolipin and an ethanolamine. The L-1 phosphatidyl-glycerol can also interact with cardiolipin synthase resulting in a glycerol and a cardiolipin.

## References
PMID 8041620, PMID 9278503, PMID 16738553, PMID 10074094, PMID 6251087, PMID 6997313, PMID 1557036, PMID 2995358, PMID 2002065, PMID 9205837, PMID 3042771, PMID 7610040, PMID 3003065, PMID 8195097, PMID 9097040, PMID 2846511, PMID 8940025